# Sulfur cycle - Trichoderma reesei QM6a
KEGG pathway tre01320
Organism: Trichoderma reesei QM6a (Eukaryotes > Fungi > Ascomycetes > Sordariomycetes)
Genes are placed on KEGG's reference pathway by orthology. The organism may not use every step.
Class: Pathway map

## Assimilatory sulfate reduction, sulfate => H2S (module M00176, complete in this genome)
Step 1: Sulfate => Adenylyl sulfate. ATP + Sulfate <=> Diphosphate + Adenylyl sulfate (R00529, EC 2.7.7.4). Catalysed by sulfate adenylyltransferase: TRIREDRAFT_47066.
Step 2: Adenylyl sulfate => 3'-Phosphoadenylyl sulfate. ATP + Adenylyl sulfate <=> ADP + 3'-Phosphoadenylyl sulfate (R00509, EC 2.7.1.25). Catalysed by adenylylsulfate kinase: TRIREDRAFT_75704.
Step 3: 3'-Phosphoadenylyl sulfate => Sulfite. Thioredoxin + 3'-Phosphoadenylyl sulfate <=> Thioredoxin disulfide + Sulfite + Adenosine 3',5'-bisphosphate (R02021, EC 1.8.4.8). Catalysed by phosphoadenosine phosphosulfate reductase: TRIREDRAFT_65410.
Step 4: Sulfite => Hydrogen sulfide. Hydrogen sulfide + 3 NADP+ + 3 H2O <=> Sulfite + 3 NADPH + 3 H+ (R00858, EC 1.8.1.2). Catalysed by sulfite reductase (NADPH) flavoprotein alpha-component: TRIREDRAFT_81576; sulfite reductase (NADPH) hemoprotein beta-component: TRIREDRAFT_45138.

## Further reactions
- Hydrogen sulfide => L-Cysteine. O-Acetyl-L-serine + Hydrogen sulfide <=> L-Cysteine + Acetate (R00897, EC 2.5.1.47). Catalysed by cysteine synthase: TRIREDRAFT_122565, TRIREDRAFT_76018; O-acetylhomoserine/O-acetylserine sulfhydrylase: TRIREDRAFT_122301.

## Modules complete in this genome
- Assimilatory sulfate reduction, sulfate => H2S (M00176)
